Lipopolysaccharide biosynthesis in Escherichia coli PA15
Subsystem of AGORA2 Escherichia coli PA15, a genome-scale metabolic model of Escherichia coli PA15, version 2.01. It holds 30 reactions and 22 genes.

1. 3-deoxy-D-manno-octulosonic-acid 8-phosphate synthease, reversible (KDOPSr), EC 2.5.1.55
   D-Arabinose 5-phosphate + H2O + Phosphoenolpyruvate <-> 3-Deoxy-D-manno-octulosonate 8-phosphate + phosphate  (cytosol)
   Genes: ECPA15_RS10130

2. 3-deoxy-manno-octulosonate-8-phosphatase (KDOPP), EC 3.1.3.45
   H2O + 3-Deoxy-D-manno-octulosonate 8-phosphate -> 3-Deoxy-D-manno-2-octulosonate + phosphate  (cytosol)
   Genes: ECPA15_RS22885

3. 3-deoxy-manno-octulosonate cytidylyltransferase (KDOCT2), EC 2.7.7.38
   CTP + 3-Deoxy-D-manno-2-octulosonate -> CMP-3-deoxy-D-manno-octulosonate + Diphosphate  (cytosol)
   Genes: ECPA15_RS06540

4. 3-deoxy-D-manno-octulosonic acid transferase (CDOSKT), EC 2.4.99.13
   CMP-3-deoxy-D-manno-octulosonate + KDO-lipid IV(A) <-> CMP + H+ + KDO(2)-lipid IV(A)  (cytosol)

5. Endotoxin Synthesis (lauroyl transferase) (EDTXS1), EC 2.3.1.-
   Dodecanoyl-ACP (n-C12:0ACP) + KDO(2)-lipid IV(A) -> acyl carrier protein + KDO(2)-lipid IV(A) with laurate  (cytosol)
   Genes: ECPA15_RS18585 or ECPA15_RS00290 or ECPA15_RS14450 or ECPA15_RS08590

6. Endotoxin Synthesis (myristoyl transferase) (EDTXS2), EC 2.3.1.-
   KDO(2)-lipid IV(A) with laurate + Myristoyl-ACP (n-C14:0ACP) -> acyl carrier protein + KDO(2)-lipid (A)  (cytosol)

7. heptosyltransferase I (LPS core synthesis) (HEPT1), EC 2.4.1.-
   ADP-L-glycero-D-manno-heptose + KDO(2)-lipid (A) -> ADP + H+ + heptosyl-kdo2-lipidA  (cytosol)
   Genes: ECPA15_RS25155

8. heptosyltransferase II (LPS core synthesis) (HEPT2), EC 2.4.1.-
   ADP-L-glycero-D-manno-heptose + heptosyl-kdo2-lipidA -> ADP + H+ + heptosyl-heptosyl-kdo2-lipidA  (cytosol)
   Genes: ECPA15_RS25150

9. LPS heptose kinase I (LPS core synthesis) (HEPK1), EC 2.7.1.166
   ATP + heptosyl-heptosyl-kdo2-lipidA -> ADP + H+ + phospho-heptosyl-heptosyl-kdo2-lipidA  (cytosol)
   Genes: ECPA15_RS25185

10. heptosyltransferase III (LPS core synthesis) (HEPT3), EC 2.4.1.-
   ADP-L-glycero-D-manno-heptose + phospho-heptosyl-heptosyl-kdo2-lipidA -> ADP + H+ + heptosyl-phospho-heptosyl-heptosyl-kdo2-lipidA  (cytosol)
   Genes: ECPA15_RS25195

11. LPS heptose kinase II (LPS core synthesis) (HEPK2), EC 2.7.1.167
   ATP + heptosyl-phospho-heptosyl-heptosyl-kdo2-lipidA -> ADP + H+ + phospho-heptosyl-phospho-heptosyl-heptosyl-kdo2-lipidA  (cytosol)
   Genes: ECPA15_RS25175

12. 3-deoxy-D-manno-octulosonic acid transferase III (LPS core biosynthesis) (MOAT3C), EC 2.4.99.12
   CMP-3-deoxy-D-manno-octulosonate + phospho-heptosyl-phospho-heptosyl-heptosyl-kdo2-lipidA -> CMP + H+ + kdo-phospho-heptosyl-phospho-heptosyl-heptosyl-kdo2-lipidA  (cytosol)

13. rhamnosyltransferase I (LPS core biosynthesis) (RHAT1), EC 2.4.1.-
   dTDP-L-rhamnose + kdo-phospho-heptosyl-phospho-heptosyl-heptosyl-kdo2-lipidA -> dTDP + H+ + inner core oligosaccharide lipid A (E coli)  (cytosol)

14. glucosyltransferase I (LPS core synthesis) (GLCTR1), EC 2.4.1.-
   inner core oligosaccharide lipid A (E coli) + UDPglucose -> glucosyl-inner core oligosaccharide lipid A + H+ + UDP  (cytosol)
   Genes: ECPA15_RS25190

15. galactosyltransferase I (LPS core synthesis) (GALT1), EC 2.4.1.-
   glucosyl-inner core oligosaccharide lipid A + UDPglucose -> galactosyl-glucosyl-inner core oligosaccharide lipid A + H+ + UDP  (cytosol)

16. glucosyltransferase II (LPS core synthesis) (GLCTR2), EC 2.4.1.-
   galactosyl-glucosyl-inner core oligosaccharide lipid A + UDPglucose -> glucosyl-galactosyl-glucosyl-inner core oligosaccharide lipid A + H+ + UDP  (cytosol)
   Genes: ECPA15_RS25180

17. glucosyltransferase III (LPS core synthesis) (GLCTR3), EC 2.4.1.-
   glucosyl-galactosyl-glucosyl-inner core oligosaccharide lipid A + UDPglucose -> glucosyl-glucosyl-galactosyl-glucosyl-inner core oligosaccharide lipid A + H+ + UDP  (cytosol)

18. heptosyltransferase IV (LPS core synthesis) (HEPT4), EC 2.4.1.56
   ADP-L-glycero-D-manno-heptose + glucosyl-glucosyl-galactosyl-glucosyl-inner core oligosaccharide lipid A -> ADP + core oligosaccharide lipid A + H+  (cytosol)
   Genes: ECPA15_RS25165

19. 3-deoxy-D-manno-octulosonic acid transferase (MOAT), EC 2.4.99.12
   CMP-3-deoxy-D-manno-octulosonate + 2,3,23-Tetrakis(beta-hydroxymyristoyl)-D-glucosaminyl-1,6-beta-D-glucosamine 1,4-bisphosphate -> CMP + H+ + KDO-lipid IV(A)  (cytosol)

20. sedoheptulose 7-phosphate isomerase (reversible) (S7PIr), EC 5.3.1.-
   Sedoheptulose 7-phosphate <-> D-Glycero-D-manno-heptose 7-phosphate  (cytosol)

21. D-glycero-D-manno-heptose 7-phosphate kinase (GMHEPK), EC 2.7.1.167, 2.7.7.70
   ATP + D-Glycero-D-manno-heptose 7-phosphate -> ADP + D-Glycero-D-manno-heptose 1,7-bisphosphate + H+  (cytosol)

22. D-glycero-D-manno-heptose 1,7-bisphosphate phosphatase (GMHEPPA), EC 3.1.3.82, 3.1.3.83
   D-Glycero-D-manno-heptose 1,7-bisphosphate + H2O -> D-Glycero-D-manno-heptose 1-phosphate + phosphate  (cytosol)
   Genes: ECPA15_RS02190

23. D-glycero-D-manno-hepose 1-phosphate adenyltransferase (GMHEPAT), EC 2.7.1.167, 2.7.7.70
   ATP + D-Glycero-D-manno-heptose 1-phosphate + H+ -> ADP-D-glycero-D-manno-heptose + Diphosphate  (cytosol)

24. ADP-D-glycero-D-manno-heptose epimerase (AGMHE), EC 5.1.3.20
   ADP-D-glycero-D-manno-heptose -> ADP-L-glycero-D-manno-heptose  (cytosol)
   Genes: ECPA15_RS25145

25. dTDP-4-dehydrorhamnose reductase, reversible (TDPDRRr), EC 1.1.1.133
   dTDP-4-dehydro-6-deoxy-L-mannose(2-) + H+ + NADPH <-> dTDP-L-rhamnose + NADP+  (cytosol)

26. UDP-3-O-acetylglucosamine deacetylase (UHGADA), EC 3.5.1.108
   H2O + UDP-3-O-(3-hydroxytetradecanoyl)-N-acetylglucosamine -> Acetate + UDP-3-O-(3-hydroxytetradecanoyl)-D-glucosamine  (cytosol)
   Genes: ECPA15_RS01670

27. UDP-3-O-(3-hydroxymyristoyl)glucosamine acyltransferase (U23GAAT), EC 2.3.1.191
   (R)-3-Hydroxytetradecanoyl-[acyl-carrier protein] + UDP-3-O-(3-hydroxytetradecanoyl)-D-glucosamine -> acyl carrier protein + H+ + UDP-2,3-bis(3-hydroxytetradecanoyl)glucosamine  (cytosol)
   Genes: ECPA15_RS02080

28. Lipid A disaccaride synthase (LPADSS), EC 2.4.1.182
   2,3-Bis(3-hydroxytetradecanoyl)-beta-D-glucosaminyl 1-phosphate + UDP-2,3-bis(3-hydroxytetradecanoyl)glucosamine -> H+ + Lipid A Disaccharide + UDP  (cytosol)
   Genes: ECPA15_RS02095

29. Tetraacyldisaccharide 4kinase (TDSK), EC 2.7.1.130
   ATP + Lipid A Disaccharide -> ADP + H+ + 2,3,23-Tetrakis(beta-hydroxymyristoyl)-D-glucosaminyl-1,6-beta-D-glucosamine 1,4-bisphosphate  (cytosol)
   Genes: ECPA15_RS06525

30. UDP-sugar hydrolase (USHD), EC 3.6.1.45
   H2O + UDP-2,3-bis(3-hydroxytetradecanoyl)glucosamine -> 2 H+ + 2,3-Bis(3-hydroxytetradecanoyl)-beta-D-glucosaminyl 1-phosphate + UMP  (cytosol)
   Genes: ECPA15_RS04220

Genes: ECPA15_RS25145, ECPA15_RS18585, ECPA15_RS00290, ECPA15_RS14450, ECPA15_RS08590, ECPA15_RS25190, ECPA15_RS25180, ECPA15_RS02190, ECPA15_RS25185, ECPA15_RS25175, ECPA15_RS25155, ECPA15_RS25150, ECPA15_RS25195, ECPA15_RS25165, ECPA15_RS06540, ECPA15_RS22885, ECPA15_RS10130, ECPA15_RS02095, ECPA15_RS06525, ECPA15_RS02080, ECPA15_RS01670, ECPA15_RS04220